aerobic respiration I (cytochrome c) in Prevotella sp.
Subsystem of Prevotella_sp._TF2-5_[PrespTF25_FD]-draft (thh32/MiMiC2), a genome-scale metabolic model of Prevotella sp.. It holds 17 reactions and 8 genes.

1. quinone reductase, EC 7.1.1.2, 1.6.5.3
   H+ + NADH + Menaquinone 7 => NAD + mql7  (cytosol)
   Genes: scaffold00002_172966_174930 and scaffold00002_175017_176477 and scaffold00002_176768_177910 and scaffold00002_168104_168571 and scaffold00002_169054_170406

2. NADH:ubiquinone oxidoreductase, EC 7.1.1.2, 1.6.5.3
   H+ + NADH + Q => NAD + QH2  (cytosol)
   Genes: scaffold00002_172966_174930 and scaffold00002_175017_176477 and scaffold00002_176768_177910 and scaffold00002_168104_168571 and scaffold00002_169054_170406 and scaffold00002_170505_171527

3. NADH dehydrogenase (ubiquinone-8 & 3 protons) (periplasm), EC 7.1.1.2, 1.6.5.3
   5 H+ [cytosol] + NADH [cytosol] + Ubiquinone-8 [cytosol] <=> NAD [cytosol] + 4 H+ [extracellular space] + Ubiquinol-8 [cytosol]
   Genes: scaffold00002_172966_174930 and scaffold00002_175017_176477 and scaffold00002_176768_177910 and scaffold00002_168104_168571 and scaffold00002_169054_170406

4. dihydronicotinamide adenine dinucleotide-coenzyme Q reductase, EC 7.1.1.2, 1.6.5.3
   H+ + NADH + Ubiquinone-8 => NAD + Ubiquinol-8  (cytosol)
   Genes: scaffold00002_172966_174930 and scaffold00002_175017_176477 and scaffold00002_176768_177910 and scaffold00002_168104_168571 and scaffold00002_169054_170406

5. Complex I dehydrogenase, EC 7.1.1.2, 1.6.5.3
   H+ + NADH + Ubiquinone-6 => NAD + Ubiquinol-6  (cytosol)
   Genes: scaffold00002_172966_174930 and scaffold00002_175017_176477 and scaffold00002_176768_177910 and scaffold00002_168104_168571 and scaffold00002_169054_170406

6. succinate dehydrogenase (menaquinol 7:0 proton), EC 1.3.5.4
   Fumarate [cytosol] + mql7 [extracellular space] <=> Succinate [cytosol] + Menaquinone 7 [extracellular space]
   Genes: scaffold00003_159390_157828 and scaffold00014_27256_25292

7. succinate dehydrogenase (methylmenaquinol 7: 0proton), EC 1.3.5.4
   Fumarate [cytosol] + methymenaquinol 7 [extracellular space] => Succinate [cytosol] + methylmenaquinone 7 [extracellular space]
   Genes: scaffold00003_159390_157828 and scaffold00014_27256_25292

8. NADH dehydrogenase (menaquinone-7 & 4 protons), EC 7.1.1.2, 1.6.5.3
   5 H+ [cytosol] + NADH [cytosol] + Menaquinone 7 [cytosol] => NAD [cytosol] + 4 H+ [extracellular space] + mql7 [cytosol]
   Genes: scaffold00002_172966_174930 and scaffold00002_175017_176477 and scaffold00002_176768_177910 and scaffold00002_168104_168571 and scaffold00002_169054_170406

9. NADH dehydrogenase (methylmenaquinone-7 & 4 protons), EC 7.1.1.2, 1.6.5.3
   5 H+ [cytosol] + NADH [cytosol] + methylmenaquinone 7 [cytosol] <=> NAD [cytosol] + 4 H+ [extracellular space] + methymenaquinol 7 [cytosol]
   Genes: scaffold00002_172966_174930 and scaffold00002_175017_176477 and scaffold00002_176768_177910 and scaffold00002_168104_168571 and scaffold00002_169054_170406

10. fumarate reductase, EC 1.3.5.4
   Fumarate + Menaquinol 8 => Succinate + Menaquinone 8  (cytosol)
   Genes: scaffold00003_159390_157828 and scaffold00014_27256_25292

11. NADH dehydrogenase (menaquinone-8 & 0 protons), EC 7.1.1.2, 1.6.5.3
   H+ + NADH + Menaquinone 8 => NAD + Menaquinol 8  (cytosol)
   Genes: scaffold00002_172966_174930 and scaffold00002_175017_176477 and scaffold00002_176768_177910 and scaffold00002_168104_168571 and scaffold00002_169054_170406

12. NADH dehydrogenase (menaquinone-8 & 3 protons) (periplasm), EC 7.1.1.2, 1.6.5.3
   NAD [cytosol] + 3 H+ [extracellular space] + Menaquinol 8 [cytosol] => 4 H+ [cytosol] + NADH [cytosol] + Menaquinone 8 [cytosol]
   Genes: scaffold00002_172966_174930 and scaffold00002_175017_176477 and scaffold00002_176768_177910 and scaffold00002_168104_168571 and scaffold00002_169054_170406

13. NADH dehydrogenase (menaquinone-8 & 2 protons), EC 7.1.1.2, 1.6.5.3
   3 H+ [cytosol] + NADH [cytosol] + Menaquinone 8 [cytosol] => NAD [cytosol] + 2 H+ [extracellular space] + Menaquinol 8 [cytosol]
   Genes: scaffold00002_172966_174930 and scaffold00002_175017_176477 and scaffold00002_176768_177910 and scaffold00002_168104_168571 and scaffold00002_169054_170406

14. fumarate reductase, EC 1.3.5.4
   Fumarate + 2-Demethylmenaquinol 8 => Succinate + 2-Demethylmenaquinone 8  (cytosol)
   Genes: scaffold00003_159390_157828 and scaffold00014_27256_25292

15. quinone reductase, EC 7.1.1.2, 1.6.5.3
   H+ + NADH + 2-Demethylmenaquinone 8 => NAD + 2-Demethylmenaquinol 8  (cytosol)
   Genes: scaffold00002_172966_174930 and scaffold00002_175017_176477 and scaffold00002_176768_177910 and scaffold00002_168104_168571 and scaffold00002_169054_170406

16. NADH dehydrogenase (demethylmenaquinone-8 & 3 protons) (periplasm), EC 7.1.1.2, 1.6.5.3
   NAD [cytosol] + 3 H+ [extracellular space] + 2-Demethylmenaquinol 8 [cytosol] => 4 H+ [cytosol] + NADH [cytosol] + 2-Demethylmenaquinone 8 [cytosol]
   Genes: scaffold00002_172966_174930 and scaffold00002_175017_176477 and scaffold00002_176768_177910 and scaffold00002_168104_168571 and scaffold00002_169054_170406

17. NADH dehydrogenase (demethylmenaquinone-8 & 2.8 protons), EC 7.1.1.2, 1.6.5.3
   3.8 H+ [cytosol] + NADH [cytosol] + 2-Demethylmenaquinone 8 [cytosol] => NAD [cytosol] + 2.8 H+ [extracellular space] + 2-Demethylmenaquinol 8 [cytosol]
   Genes: scaffold00002_172966_174930 and scaffold00002_175017_176477 and scaffold00002_176768_177910 and scaffold00002_168104_168571 and scaffold00002_169054_170406